One subsystem of bin_41 (msysbio/microbetag), a genome-scale metabolic model of an organism or community that the file does not name: 5 reactions and 11 genes.
The model file names no subsystems; reactions are grouped by the subsystem or pathway that their identifiers have in BiGG, VMH, KEGG or MetaCyc, so a group may be only a fragment of its pathway.

reaction | equation | compartment | EC | gene rule | PMID
Alanine racemase | L-Alanine ⇌ D-Alanine | cytosol | 5.1.1.1 | SCN18_26_2_15_R1_F_scaffold_206_11410_12510__ or SCN18_26_2_15_R1_F_scaffold_290_25396_26094__ or SCN18_26_2_15_R1_F_scaffold_63_246871_248040__ | -
L-alanine transaminase | 2-Oxoglutarate + L-Alanine ⇌ L-Glutamate + Pyruvate | cytosol | 2.6.1.2 | SCN18_26_2_15_R1_F_scaffold_185_31854_33005__ or SCN18_26_2_15_R1_F_scaffold_49_176185_177348__ or SCN18_26_2_15_R1_F_scaffold_524_29302_30438__ or SCN18_26_2_15_R1_F_scaffold_65_188493_189695__ | -
Aspartate transaminase | 2-Oxoglutarate + L-Aspartate ⇌ L-Glutamate + Oxaloacetate | cytosol | 2.6.1.1 | SCN18_26_2_15_R1_F_scaffold_185_31854_33005__ or SCN18_26_2_15_R1_F_scaffold_273_76852_78042__ or SCN18_26_2_15_R1_F_scaffold_505_23331_24488__ or SCN18_26_2_15_R1_F_scaffold_524_29302_30438__ or SCN18_26_2_15_R1_F_scaffold_65_188493_189695__ | -
L-aspartate oxidase | L-Aspartate + H2O + O2 → Hydrogen peroxide + Ammonium + Oxaloacetate | cytosol | 1.4.3.16, 1.4.3.2 | SCN18_26_2_15_R1_F_scaffold_63_22855_24444__ | -
L-aspartase | L-Aspartate → Fumarate + Ammonium | cytosol | 4.3.1.1 | SCN18_26_2_15_R1_F_scaffold_105_78502_79956__ | -

Genes: SCN18_26_2_15_R1_F_scaffold_206_11410_12510__, SCN18_26_2_15_R1_F_scaffold_290_25396_26094__, SCN18_26_2_15_R1_F_scaffold_63_246871_248040__, SCN18_26_2_15_R1_F_scaffold_185_31854_33005__, SCN18_26_2_15_R1_F_scaffold_49_176185_177348__, SCN18_26_2_15_R1_F_scaffold_524_29302_30438__, SCN18_26_2_15_R1_F_scaffold_65_188493_189695__, SCN18_26_2_15_R1_F_scaffold_63_22855_24444__, SCN18_26_2_15_R1_F_scaffold_105_78502_79956__, SCN18_26_2_15_R1_F_scaffold_273_76852_78042__, SCN18_26_2_15_R1_F_scaffold_505_23331_24488__

Subsystem: Alanine and Aspartate Metabolism